One subsystem of NT5021 (franciscozorrilla/melanie_screen_GEMs), a genome-scale metabolic model of an organism or community that the file does not name: 15 reactions and 4 genes.
The model file names no subsystems; reactions are grouped by the subsystem or pathway that their identifiers have in BiGG, VMH, KEGG or MetaCyc, so a group may be only a fragment of its pathway.

1. Fatty acid biosynthesis (n-C10:0)
   Acetoacetyl-ACP + 11 H+ + 3 Malonyl-[acyl-carrier protein] + 8 NADPH => 3 Acyl carrier protein + 3 CO2 + Decanoyl-ACP (n-C10:0ACP) + 4 H2O + 8 NADP+  (cytosol)
   Genes: NZ_AP021898_1_1062

2. Fatty acid biosynthesis (n-C12:0)
   Decanoyl-ACP (n-C10:0ACP) + 3 H+ + Malonyl-[acyl-carrier protein] + 2 NADPH => Acyl carrier protein + CO2 + Dodecanoyl-ACP (n-C12:0ACP) + H2O + 2 NADP+  (cytosol)
   Genes: NZ_AP021898_1_1062

3. Fatty acid biosynthesis (n-C14:0)
   Dodecanoyl-ACP (n-C12:0ACP) + 3 H+ + Malonyl-[acyl-carrier protein] + 2 NADPH => Acyl carrier protein + CO2 + H2O + Myristoyl-ACP (n-C14:0ACP) + 2 NADP+  (cytosol)
   Genes: NZ_AP021898_1_1062

4. Fatty acid biosynthesis (n-C16:0)
   3 H+ + Malonyl-[acyl-carrier protein] + Myristoyl-ACP (n-C14:0ACP) + 2 NADPH => Acyl carrier protein + CO2 + H2O + 2 NADP+ + Palmitoyl-ACP (n-C16:0ACP)  (cytosol)
   Genes: NZ_AP021898_1_1062

5. Fatty acid biosynthesis (n-C18:0)
   3 H+ + Malonyl-[acyl-carrier protein] + 2 NADPH + Palmitoyl-ACP (n-C16:0ACP) => Acyl carrier protein + CO2 + H2O + 2 NADP+ + Octadecanoyl-ACP (n-C18:0ACP)  (cytosol)
   Genes: NZ_AP021898_1_1062

6. Fatty acid biosynthesis (n-C20:0)
   3 H+ + Malonyl-[acyl-carrier protein] + 2 NADPH + Octadecanoyl-ACP (n-C18:0ACP) => Acyl carrier protein + CO2 + H2O + 2 NADP+ + Eicosanoyl-ACP (n-C20:0)  (cytosol)
   Genes: NZ_AP021898_1_1062

7. Fatty acid biosynthesis (n-C18:1)
   2 H+ + Malonyl-[acyl-carrier protein] + NADPH + Palmitoyl-ACP (n-C16:0ACP) => Acyl carrier protein + CO2 + H2O + NADP+ + Cis-octadec-11-enoyl-[acyl-carrier protein] (n-C18:1)  (cytosol)
   Genes: NZ_AP021898_1_1062

8. KAS HP2
   2 H+ + Malonyl-[acyl-carrier protein] + NADPH + Palmitoyl-ACP (n-C16:0ACP) => (R)-3-Hydroxyoctadecanoyl-[acyl-carrier protein] + Acyl carrier protein + CO2 + NADP+  (cytosol)
   Genes: NZ_AP021898_1_1062 or NZ_AP021898_1_1829

9. Fatty acid biosynthesis (n-C16:1)
   2 H+ + Malonyl-[acyl-carrier protein] + Myristoyl-ACP (n-C14:0ACP) + NADPH => Acyl carrier protein + CO2 + H2O + Cis-hexadec-9-enoyl-[acyl-carrier protein] (n-C16:1) + NADP+  (cytosol)
   Genes: NZ_AP021898_1_1062

10. KAS HP
   2 H+ + Malonyl-[acyl-carrier protein] + Myristoyl-ACP (n-C14:0ACP) + NADPH => R-3-hydroxypalmitoyl-[acyl-carrier protein] + Acyl carrier protein + CO2 + NADP+  (cytosol)
   Genes: NZ_AP021898_1_1062

11. Fatty acid biosynthesis (n-C14:1)
   Dodecanoyl-ACP (n-C12:0ACP) + 2 H+ + Malonyl-[acyl-carrier protein] + NADPH => Acyl carrier protein + CO2 + H2O + NADP+ + Cis-tetradec-7-enoyl-[acyl-carrier protein] (n-C14:1)  (cytosol)
   Genes: NZ_AP021898_1_1062

12. C180SN
   Acetoacetyl-ACP + 23 H+ + 7 Malonyl-[acyl-carrier protein] + 16 NADPH => 7 Acyl carrier protein + 7 CO2 + 8 H2O + 16 NADP+ + Octadecanoyl-ACP (n-C18:0ACP)  (cytosol)
   Genes: NZ_AP021898_1_1829

13. B-ketoacyl synthetase (octadecanoate), EC 2.3.1.41
   Acetyl-CoA + 23 H+ + 8 Malonyl-CoA + 16 NADPH => 8 CO2 + 9 CoA + 7 H2O + 16 NADP+ + Octadecanoate (n-C18:0)  (cytosol)
   Genes: NZ_AP021898_1_1446 or (NZ_AP021898_1_1062 and NZ_AP021898_1_1446 and NZ_AP021898_1_1624) or (NZ_AP021898_1_1062 and NZ_AP021898_1_1446 and NZ_AP021898_1_1624 and NZ_AP021898_1_1829)

14. B-ketoacyl synthetase (n-C18:1)
   Acetyl-CoA + 22 H+ + 8 Malonyl-CoA + 15 NADPH => 8 CO2 + 9 CoA + 7 H2O + 15 NADP+ + Octadecenoate (n-C18:1)  (cytosol)
   Genes: NZ_AP021898_1_1446 or (NZ_AP021898_1_1062 and NZ_AP021898_1_1446 and NZ_AP021898_1_1624) or (NZ_AP021898_1_1062 and NZ_AP021898_1_1446 and NZ_AP021898_1_1624 and NZ_AP021898_1_1829)

15. B-ketoacyl synthetase (n-C16:1)
   Acetyl-CoA + 19 H+ + 7 Malonyl-CoA + 13 NADPH => 7 CO2 + 8 CoA + 6 H2O + Hexadecenoate (n-C16:1) + 13 NADP+  (cytosol)
   Genes: NZ_AP021898_1_1446 or (NZ_AP021898_1_1062 and NZ_AP021898_1_1446 and NZ_AP021898_1_1624) or (NZ_AP021898_1_1062 and NZ_AP021898_1_1446 and NZ_AP021898_1_1624 and NZ_AP021898_1_1829)

Subsystem: Fatty acid synthesis